# Carbon metabolism - Parageobacillus thermoglucosidasius C56-YS93
KEGG pathway gth01200
Organism: Parageobacillus thermoglucosidasius C56-YS93 (Prokaryotes > Bacteria > Bacilli > Parageobacillus)
Projected from a reference pathway through KEGG orthologs, so not all of it need apply to this organism.
Class: Pathway map

Carbon metabolism is the most basic aspect of life. This map presents an overall view of central carbon metabolism, where the number of carbons is shown for each compound denoted by a circle, excluding a cofactor (CoA, CoM, THF, or THMPT) that is replaced by an asterisk. The map contains carbon utilization pathways of glycolysis (map00010), pentose phosphate pathway (map00030), and citrate cycle (map00020), and six known carbon fixation pathways (map00710 and map00720) as well as some pathways of methane metabolism (map00680). The six carbon fixation pathways are: (1) reductive pentose phosphate cycle (Calvin cycle) in plants and cyanobacteria that perform oxygenic photosynthesis, (2) reductive citrate cycle in photosynthetic green sulfur bacteria and some chemolithoautotrophs, (3) 3-hydroxypropionate bi-cycle in photosynthetic green nonsulfur bacteria, two variants of 4-hydroxybutyrate pathways in Crenarchaeota called (4) hydroxypropionate-hydroxybutyrate cycle and (5) dicarboxylate-hydroxybutyrate cycle, and (6) reductive acetyl-CoA pathway in methanogenic bacteria.

[Glycolysis (Embden-Meyerhof pathway), glucose => pyruvate (module M00001, complete in this genome)]
Step 1: alpha-D-Glucose => alpha-D-Glucose 6-phosphate. ATP + alpha-D-Glucose <=> ADP + alpha-D-Glucose 6-phosphate (R01786, EC 2.7.1.2). Catalysed by glucokinase: Geoth_1233.
Step 2: alpha-D-Glucose 6-phosphate <=> D-Fructose 6-phosphate (R13199, EC 5.3.1.9). Catalysed by glucose-6-phosphate isomerase: Geoth_0632, Geoth_3118.
Step 3: D-Fructose 6-phosphate => D-Fructose 1,6-bisphosphate. ATP + D-Fructose 6-phosphate <=> ADP + D-Fructose 1,6-bisphosphate (R00756, EC 2.7.1.11). Catalysed by 6-phosphofructokinase 1: Geoth_0897.
Step 4: D-Fructose 1,6-bisphosphate <=> Glycerone phosphate + D-Glyceraldehyde 3-phosphate (R01068, EC 4.1.2.13). Catalysed by fructose-bisphosphate aldolase, class II: Geoth_3834.
Step 5: Glycerone phosphate <=> D-Glyceraldehyde 3-phosphate. D-Glyceraldehyde 3-phosphate <=> Glycerone phosphate (R01015, EC 5.3.1.1). Catalysed by triosephosphate isomerase (TIM): Geoth_0444.
Step 6: D-Glyceraldehyde 3-phosphate <=> 3-Phospho-D-glyceroyl phosphate. D-Glyceraldehyde 3-phosphate + Orthophosphate + NAD+ <=> 3-Phospho-D-glyceroyl phosphate + NADH + H+ (R01061, EC 1.2.1.12, 1.2.1.59). Catalysed by glyceraldehyde 3-phosphate dehydrogenase (phosphorylating): Geoth_0442; glyceraldehyde-3-phosphate dehydrogenase (NAD(P)+) (phosphorylating): Geoth_0910. Alternatively: D-Glyceraldehyde 3-phosphate + Orthophosphate + NADP+ <=> 3-Phospho-D-glyceroyl phosphate + NADPH + H+ (R01063, EC 1.2.1.59). Catalysed by glyceraldehyde-3-phosphate dehydrogenase (NAD(P)+) (phosphorylating): Geoth_0910.
Step 7: 3-Phospho-D-glyceroyl phosphate <=> 3-Phospho-D-glycerate. ATP + 3-Phospho-D-glycerate <=> ADP + 3-Phospho-D-glyceroyl phosphate (R01512, EC 2.7.2.3). Catalysed by phosphoglycerate kinase: Geoth_0443.
Step 8: 3-Phospho-D-glycerate <=> 2-Phospho-D-glycerate. 2-Phospho-D-glycerate <=> 3-Phospho-D-glycerate (R01518, EC 5.4.2.12). Catalysed by 2,3-bisphosphoglycerate-independent phosphoglycerate mutase: Geoth_0445.
Step 9: 2-Phospho-D-glycerate <=> Phosphoenolpyruvate. 2-Phospho-D-glycerate <=> Phosphoenolpyruvate + H2O (R00658, EC 4.2.1.11). Catalysed by enolase 1/2/3: Geoth_0446.
Step 10: Phosphoenolpyruvate => Pyruvate. ATP + Pyruvate <=> ADP + Phosphoenolpyruvate (R00200, EC 2.7.1.40). Catalysed by pyruvate kinase: Geoth_0898.

[Citrate cycle (TCA cycle, Krebs cycle) (module M00009, complete in this genome)]
Step 1: Acetyl-CoA + Oxaloacetate <=> Citrate. Citrate + CoA <=> Acetyl-CoA + H2O + Oxaloacetate (R00351, EC 2.3.3.5). Catalysed by 2-methylcitrate synthase: Geoth_0902.
Step 2: Citrate => Isocitrate. Citrate <=> cis-Aconitate + H2O (R01325, EC 4.2.1.3). Catalysed by aconitate hydratase A / 2-methylisocitrate dehydratase: Geoth_2552. Then: Isocitrate <=> cis-Aconitate + H2O (R01900, EC 4.2.1.3). Catalysed by aconitate hydratase A / 2-methylisocitrate dehydratase: Geoth_2552. Alternatively: Citrate <=> Isocitrate (R01324, EC 4.2.1.3). Catalysed by aconitate hydratase A / 2-methylisocitrate dehydratase: Geoth_2552.
Step 3: Isocitrate => 2-Oxoglutarate. Isocitrate + NADP+ <=> Oxalosuccinate + NADPH + H+ (R01899, EC 1.1.1.42). Catalysed by isocitrate dehydrogenase: Geoth_0903. Then: Oxalosuccinate <=> 2-Oxoglutarate + CO2 (R00268, EC 1.1.1.42). Catalysed by isocitrate dehydrogenase: Geoth_0903. Alternatively: Isocitrate + NADP+ <=> 2-Oxoglutarate + CO2 + NADPH + H+ (R00267, EC 1.1.1.42). Catalysed by isocitrate dehydrogenase: Geoth_0903.
Step 4: 2-Oxoglutarate + Enzyme N6-(lipoyl)lysine => [Dihydrolipoyllysine-residue succinyltransferase] S-succinyldihydrolipoyllysine. 2-Oxoglutarate + Thiamin diphosphate <=> 3-Carboxy-1-hydroxypropyl-ThPP + CO2 (R00621, EC 1.2.4.2). Catalysed by 2-oxoglutarate dehydrogenase E1 component: Geoth_2897. Then: 3-Carboxy-1-hydroxypropyl-ThPP + Enzyme N6-(lipoyl)lysine <=> [Dihydrolipoyllysine-residue succinyltransferase] S-succinyldihydrolipoyllysine + Thiamin diphosphate (R03316, EC 1.2.4.2). Catalysed by 2-oxoglutarate dehydrogenase E1 component: Geoth_2897. Alternatively: 2-Oxoglutarate + Enzyme N6-(lipoyl)lysine <=> [Dihydrolipoyllysine-residue succinyltransferase] S-succinyldihydrolipoyllysine + CO2 (R01700, EC 1.2.4.2). Catalysed by 2-oxoglutarate dehydrogenase E1 component: Geoth_2897.
Step 5: [Dihydrolipoyllysine-residue succinyltransferase] S-succinyldihydrolipoyllysine => Succinyl-CoA + Enzyme N6-(dihydrolipoyl)lysine. Succinyl-CoA + Enzyme N6-(dihydrolipoyl)lysine <=> CoA + [Dihydrolipoyllysine-residue succinyltransferase] S-succinyldihydrolipoyllysine (R02570, EC 2.3.1.61). Catalysed by 2-oxoglutarate dehydrogenase E2 component (dihydrolipoamide succinyltransferase): Geoth_2896.
Step 6: Enzyme N6-(dihydrolipoyl)lysine => Enzyme N6-(lipoyl)lysine. Enzyme N6-(dihydrolipoyl)lysine + NAD+ <=> Enzyme N6-(lipoyl)lysine + NADH + H+ (R07618, EC 1.8.1.4). Catalysed by dihydrolipoyl dehydrogenase: Geoth_1307, Geoth_1598, Geoth_2860.
  Alternative to steps 4-5: 2-Oxoglutarate <=> Succinyl-CoA. 2 Reduced ferredoxin + Succinyl-CoA + CO2 + 2 H+ <=> 2 Oxidized ferredoxin + 2-Oxoglutarate + CoA (R01197, EC 1.2.7.11, 1.2.7.3). Catalysed by 2-oxoglutarate/2-oxoacid ferredoxin oxidoreductase subunit alpha: Geoth_2619; 2-oxoglutarate/2-oxoacid ferredoxin oxidoreductase subunit beta: Geoth_2618.
Step 7: Succinyl-CoA <=> Succinate. ATP + Succinate + CoA <=> ADP + Orthophosphate + Succinyl-CoA (R00405, EC 6.2.1.5). Catalysed by succinyl-CoA synthetase alpha subunit: Geoth_2713; succinyl-CoA synthetase beta subunit: Geoth_2714. Alternatively: Succinyl-CoA + Acetate <=> Acetyl-CoA + Succinate (R10343, EC 2.8.3.18). Catalysed by succinyl-CoA:acetate CoA-transferase: Geoth_3395.
Step 8: Succinate <=> Fumarate. Quinone + Succinate <=> Hydroquinone + Fumarate (R02164, EC 1.3.5.1). Catalysed by succinate dehydrogenase flavoprotein subunit: Geoth_0969; succinate dehydrogenase iron-sulfur subunit: Geoth_0970; succinate dehydrogenase cytochrome b subunit: Geoth_0968.
Step 9: Fumarate <=> (S)-Malate. (S)-Malate <=> Fumarate + H2O (R01082, EC 4.2.1.2). Catalysed by fumarate hydratase, class I: Geoth_3444.
Step 10: (S)-Malate => Oxaloacetate. (S)-Malate + NAD+ <=> Oxaloacetate + NADH + H+ (R00342, EC 1.1.1.37). Catalysed by malate dehydrogenase: Geoth_0904. Alternatively: (S)-Malate + Quinone <=> Oxaloacetate + Hydroquinone (R00361, EC 1.1.5.4). Catalysed by malate dehydrogenase (quinone): Geoth_3509.

[Pentose phosphate pathway, non-oxidative phase, fructose-6P => ribose-5P (module M00007, complete in this genome)]
Step 1: D-Fructose 6-phosphate + D-Glyceraldehyde 3-phosphate <=> D-Erythrose 4-phosphate + D-Xylulose 5-phosphate (R01067, EC 2.2.1.1). Catalysed by transketolase: Geoth_2567.
Step 2: D-Erythrose 4-phosphate + D-Fructose 6-phosphate <=> Sedoheptulose 7-phosphate + D-Glyceraldehyde 3-phosphate. Sedoheptulose 7-phosphate + D-Glyceraldehyde 3-phosphate <=> D-Erythrose 4-phosphate + D-Fructose 6-phosphate (R08575, EC 2.2.1.2). Catalysed by transaldolase: Geoth_3833.
Step 3: Sedoheptulose 7-phosphate + D-Glyceraldehyde 3-phosphate <=> D-Ribose 5-phosphate + D-Xylulose 5-phosphate (R01641, EC 2.2.1.1). Catalysed by transketolase: Geoth_2567.
Step 4: D-Xylulose 5-phosphate <=> D-Ribulose 5-phosphate. D-Ribulose 5-phosphate <=> D-Xylulose 5-phosphate (R01529, EC 5.1.3.1). Catalysed by ribulose-phosphate 3-epimerase: Geoth_2742.
Step 5: D-Ribulose 5-phosphate <=> D-Ribose 5-phosphate. D-Ribose 5-phosphate <=> D-Ribulose 5-phosphate (R01056, EC 5.3.1.6). Catalysed by ribose 5-phosphate isomerase B: Geoth_3815.

[Formaldehyde assimilation, ribulose monophosphate pathway (module M00345, complete in this genome)]
Step 1: D-Ribulose 5-phosphate + Formaldehyde <=> D-arabino-Hex-3-ulose 6-phosphate (R05338, EC 4.1.2.43). Catalysed by 3-hexulose-6-phosphate synthase: Geoth_3109.
Step 2: D-arabino-Hex-3-ulose 6-phosphate <=> D-Fructose 6-phosphate (R05339, EC 5.3.1.27). Catalysed by 6-phospho-3-hexuloisomerase: Geoth_3110.
Step 3: D-Fructose 6-phosphate => D-Fructose 1,6-bisphosphate. Reaction R00756 (Geoth_0897), as in step 3 of module M00001.
Step 4: D-Fructose 1,6-bisphosphate <=> D-Glyceraldehyde 3-phosphate. Reaction R01068 (Geoth_3834), as in step 4 of module M00001.

[Glyoxylate cycle (module M00012, complete in this genome)]
Step 1: Acetyl-CoA + Oxaloacetate <=> Citrate. Reaction R00351 (Geoth_0902), as in step 1 of module M00009.
Step 2: Citrate => cis-Aconitate. Reaction R01325 (Geoth_2552), as in step 2 of module M00009.
Step 3: cis-Aconitate => Isocitrate. Reaction R01900 (Geoth_2552), as in step 2 of module M00009.
Step 4: Isocitrate => Glyoxylate. Isocitrate <=> Succinate + Glyoxylate (R00479, EC 4.1.3.1). Catalysed by isocitrate/methylisocitrate lyase: Geoth_3152.
Step 5: Acetyl-CoA + Glyoxylate <=> (S)-Malate. (S)-Malate + CoA <=> Acetyl-CoA + H2O + Glyoxylate (R00472, EC 2.3.3.9). Catalysed by malate synthase: Geoth_1712.
Step 6: (S)-Malate <=> Oxaloacetate. Reaction R00342 (Geoth_0904), as in step 10 of module M00009.

[Glycine cleavage system (module M00621, complete in this genome)]
Step 1: Glycine + Lipoylprotein <=> [Protein]-S8-aminomethyldihydrolipoyllysine + CO2 (R03425, EC 1.4.4.2). Catalysed by glycine cleavage system P protein (glycine dehydrogenase) subunit 1: Geoth_1253; glycine cleavage system P protein (glycine dehydrogenase) subunit 2: Geoth_1254.
Step 2: [Protein]-S8-aminomethyldihydrolipoyllysine + Tetrahydrofolate <=> Dihydrolipoylprotein + 5,10-Methylenetetrahydrofolate + Ammonia (R04125, EC 2.1.2.10). Catalysed by glycine cleavage system T protein (aminomethyltransferase): Geoth_1252.
Step 3: Dihydrolipoylprotein => Lipoylprotein. Dihydrolipoylprotein + NAD+ <=> Lipoylprotein + NADH + H+ (R03815, EC 1.8.1.4). Catalysed by dihydrolipoyl dehydrogenase: Geoth_1307, Geoth_1598, Geoth_2860.
Step 4: From the substrate of step 2: Glycine + Tetrahydrofolate => Ammonia + 5,10-Methylenetetrahydrofolate. Glycine + Tetrahydrofolate + NAD+ <=> 5,10-Methylenetetrahydrofolate + Ammonia + CO2 + NADH + H+ (R01221, EC 1.4.1.27). Catalysed by glycine cleavage system P protein (glycine dehydrogenase) subunit 1: Geoth_1253; glycine cleavage system P protein (glycine dehydrogenase) subunit 2: Geoth_1254; dihydrolipoyl dehydrogenase: Geoth_1307, Geoth_1598, Geoth_2860; glycine cleavage system T protein (aminomethyltransferase): Geoth_1252; glycine cleavage system H protein: Geoth_0564.

[Cysteine biosynthesis, serine => cysteine (module M00021, complete in this genome)]
Step 1: L-Serine => O-Acetyl-L-serine. L-Serine + Acetyl-CoA <=> O-Acetyl-L-serine + CoA (R00586, EC 2.3.1.30). Catalysed by serine O-acetyltransferase: Geoth_0108.
Step 2: O-Acetyl-L-serine + Hydrogen sulfide => L-Cysteine. O-Acetyl-L-serine + Hydrogen sulfide <=> L-Cysteine + Acetate (R00897, EC 2.5.1.47). Catalysed by cysteine synthase: Geoth_0088, Geoth_1705.

[Phosphate acetyltransferase-acetate kinase pathway, acetyl-CoA => acetate (module M00579, complete in this genome)]
Step 1: Acetyl-CoA <=> Acetyl phosphate. Acetyl-CoA + Orthophosphate <=> CoA + Acetyl phosphate (R00230, EC 2.3.1.8). Catalysed by phosphate acetyltransferase: Geoth_3862; putative phosphotransacetylase: Geoth_1934.
Step 2: Acetyl phosphate <=> Acetate. ATP + Acetate <=> ADP + Acetyl phosphate (R00315, EC 2.7.2.1). Catalysed by acetate kinase: Geoth_0875.

[Reductive pentose phosphate cycle (Calvin cycle) (module M00165, partly present)]
Step 1: CO2 + D-Ribulose 1,5-bisphosphate => 3-Phospho-D-glycerate. Reaction R00024. No gene is listed for this step.
Step 2: 3-Phospho-D-glycerate <=> 3-Phospho-D-glyceroyl phosphate. Reaction R01512 (Geoth_0443), as in step 7 of module M00001.
Step 3: 3-Phospho-D-glyceroyl phosphate <=> D-Glyceraldehyde 3-phosphate. Reaction R01061 (Geoth_0442, Geoth_0910), as in step 6 of module M00001. Alternatively: Reaction R01063 (Geoth_0910), as in step 6 of module M00001.
Step 4: D-Glyceraldehyde 3-phosphate <=> Glycerone phosphate. Reaction R01015 (Geoth_0444), as in step 5 of module M00001.
Step 5: D-Glyceraldehyde 3-phosphate + Glycerone phosphate <=> D-Fructose 1,6-bisphosphate. Reaction R01068 (Geoth_3834), as in step 4 of module M00001.
Step 6: D-Fructose 1,6-bisphosphate => D-Fructose 6-phosphate. D-Fructose 1,6-bisphosphate + H2O <=> D-Fructose 6-phosphate + Orthophosphate (R00762, EC 3.1.3.11). Catalysed by fructose-1,6-bisphosphatase II: Geoth_3831.
Step 7: D-Fructose 6-phosphate + D-Glyceraldehyde 3-phosphate <=> D-Erythrose 4-phosphate + D-Xylulose 5-phosphate. Reaction R01067 (Geoth_2567), as in step 1 of module M00007.
Step 8: D-Erythrose 4-phosphate + Glycerone phosphate => Sedoheptulose 1,7-bisphosphate. Sedoheptulose 1,7-bisphosphate <=> Glycerone phosphate + D-Erythrose 4-phosphate (R01829, EC 4.1.2.13). Catalysed by fructose-bisphosphate aldolase, class II: Geoth_3834.
Step 9: From the product of step 7: D-Erythrose 4-phosphate + D-Fructose 6-phosphate <=> Sedoheptulose 7-phosphate + D-Glyceraldehyde 3-phosphate. Reaction R08575 (Geoth_3833), as in step 2 of module M00007.
Step 10: From the product of step 8: Sedoheptulose 1,7-bisphosphate => Sedoheptulose 7-phosphate. Reaction R01845. No gene is listed for this step.
Step 11: Sedoheptulose 7-phosphate + D-Glyceraldehyde 3-phosphate <=> D-Ribose 5-phosphate + D-Xylulose 5-phosphate. Reaction R01641 (Geoth_2567), as in step 3 of module M00007.
Step 12: D-Ribose 5-phosphate <=> D-Ribulose 5-phosphate. Reaction R01056 (Geoth_3815), as in step 5 of module M00007.
Step 13: From the product of step 11: D-Xylulose 5-phosphate <=> D-Ribulose 5-phosphate. Reaction R01529 (Geoth_2742), as in step 4 of module M00007.
Step 14: D-Ribulose 5-phosphate => D-Ribulose 1,5-bisphosphate. Reaction R01523. No gene is listed for this step.

[Pentose phosphate pathway (Pentose phosphate cycle) (module M00004, partly present)]
Step 1: beta-D-Glucose 6-phosphate => D-Glucono-1,5-lactone 6-phosphate. beta-D-Glucose 6-phosphate + NADP+ <=> D-Glucono-1,5-lactone 6-phosphate + NADPH + H+ (R02736, EC 1.1.1.363, 1.1.1.49). Catalysed by glucose-6-phosphate 1-dehydrogenase: Geoth_1335, Geoth_3116. Alternatively: beta-D-Glucose 6-phosphate + NAD+ <=> D-Glucono-1,5-lactone 6-phosphate + NADH + H+ (R10907, EC 1.1.1.363). Catalysed by glucose-6-phosphate 1-dehydrogenase: Geoth_1335, Geoth_3116.
Step 2: D-Glucono-1,5-lactone 6-phosphate => 6-Phospho-D-gluconate. Reaction R02035. No gene is listed for this step.
Step 3: 6-Phospho-D-gluconate => D-Ribulose 5-phosphate. 6-Phospho-D-gluconate + NADP+ <=> D-Ribulose 5-phosphate + CO2 + NADPH + H+ (R01528, EC 1.1.1.44). Catalysed by 6-phosphogluconate dehydrogenase: Geoth_1333, Geoth_3117. Alternatively: 6-Phospho-D-gluconate + NAD+ <=> D-Ribulose 5-phosphate + CO2 + NADH + H+ (R10221, EC 1.1.1.343). Catalysed by 6-phosphogluconate dehydrogenase: Geoth_1333, Geoth_3117.
Step 4: D-Ribulose 5-phosphate <=> D-Xylulose 5-phosphate. Reaction R01529 (Geoth_2742), as in step 4 of module M00007.
Step 5: From the product of step 3: D-Ribulose 5-phosphate <=> D-Ribose 5-phosphate. Reaction R01056 (Geoth_3815), as in step 5 of module M00007.
Step 6: D-Ribose 5-phosphate + D-Xylulose 5-phosphate <=> Sedoheptulose 7-phosphate + D-Glyceraldehyde 3-phosphate. Reaction R01641 (Geoth_2567), as in step 3 of module M00007.
Step 7: Sedoheptulose 7-phosphate + D-Glyceraldehyde 3-phosphate <=> D-Erythrose 4-phosphate + D-Fructose 6-phosphate. Reaction R08575 (Geoth_3833), as in step 2 of module M00007.
Step 8: D-Erythrose 4-phosphate + D-Xylulose 5-phosphate <=> D-Fructose 6-phosphate + D-Glyceraldehyde 3-phosphate. Reaction R01067 (Geoth_2567), as in step 1 of module M00007.
Step 9: D-Fructose 6-phosphate <=> alpha-D-Glucose 6-phosphate. Reaction R13199 (Geoth_0632, Geoth_3118), as in step 2 of module M00001.
Step 10: alpha-D-Glucose 6-phosphate <=> beta-D-Glucose 6-phosphate (R02739, EC 5.3.1.9). Catalysed by glucose-6-phosphate isomerase: Geoth_0632, Geoth_3118.

[Reductive citrate cycle (Arnon-Buchanan cycle) (module M00173, partly present)]
Step 1: Acetyl-CoA <=> Pyruvate. 2 Reduced ferredoxin + Acetyl-CoA + CO2 + 2 H+ <=> 2 Oxidized ferredoxin + Pyruvate + CoA (R01196, EC 1.2.7.11). Catalysed by 2-oxoglutarate/2-oxoacid ferredoxin oxidoreductase subunit alpha: Geoth_2619; 2-oxoglutarate/2-oxoacid ferredoxin oxidoreductase subunit beta: Geoth_2618.
Step 2: Pyruvate => Phosphoenolpyruvate. Reaction R00199 or R00206. No gene is listed for this step.
Step 3: Phosphoenolpyruvate => Oxaloacetate. Reaction R00345. No gene is listed for this step.
  Alternative to steps 2-3: Pyruvate => Oxaloacetate. ATP + Pyruvate + HCO3- <=> ADP + Orthophosphate + Oxaloacetate (R00344, EC 6.4.1.1). Catalysed by pyruvate carboxylase: Geoth_2837.
Step 4: Oxaloacetate <=> (S)-Malate. Reaction R00342 (Geoth_0904), as in step 10 of module M00009.
Step 5: (S)-Malate <=> Fumarate. Reaction R01082 (Geoth_3444), as in step 9 of module M00009.
Step 6: Fumarate <=> Succinate. Reaction R02164 (Geoth_0969, Geoth_0970, Geoth_0968), as in step 8 of module M00009.
Step 7: Succinate <=> Succinyl-CoA. Reaction R00405 (Geoth_2713, Geoth_2714), as in step 7 of module M00009.
Step 8: Succinyl-CoA <=> 2-Oxoglutarate. Reaction R01197 (Geoth_2619, Geoth_2618), as in the alternative to steps 4-5 of module M00009.
Step 9: 2-Oxoglutarate <=> Isocitrate. Reaction R00267 (Geoth_0903), as in step 3 of module M00009.
Step 10: Isocitrate => cis-Aconitate. Reaction R01900 (Geoth_2552), as in step 2 of module M00009.
Step 11: cis-Aconitate => Citrate. Reaction R01325 (Geoth_2552), as in step 2 of module M00009.
Step 12: Citrate => (3S)-Citryl-CoA. Reaction R01322. No gene is listed for this step.
Step 13: (3S)-Citryl-CoA => Oxaloacetate + Acetyl-CoA. Reaction R00354. No gene is listed for this step.

[Semi-phosphorylative Entner-Doudoroff pathway, gluconate => glycerate-3P (module M00308, partly present)]
Step 1: D-Gluconic acid => 2-Dehydro-3-deoxy-D-gluconate. Reaction R01538. No gene is listed for this step.
Step 2: 2-Dehydro-3-deoxy-D-gluconate => 2-Dehydro-3-deoxy-6-phospho-D-gluconate. ATP + 2-Dehydro-3-deoxy-D-gluconate <=> ADP + 2-Dehydro-3-deoxy-6-phospho-D-gluconate (R01541, EC 2.7.1.45). Catalysed by 2-dehydro-3-deoxygluconokinase: Geoth_2257.
Step 3: 2-Dehydro-3-deoxy-6-phospho-D-gluconate <=> D-Glyceraldehyde 3-phosphate + Pyruvate (R05605, EC 4.1.2.14). Catalysed by 2-dehydro-3-deoxyphosphogluconate aldolase / (4S)-4-hydroxy-2-oxoglutarate aldolase: Geoth_2256.
Step 4: D-Glyceraldehyde 3-phosphate <=> 3-Phospho-D-glyceroyl phosphate. Reaction R01061 (Geoth_0442, Geoth_0910), as in step 6 of module M00001. Alternatively: Reaction R01063 (Geoth_0910), as in step 6 of module M00001.
Step 5: 3-Phospho-D-glyceroyl phosphate <=> 3-Phospho-D-glycerate. Reaction R01512 (Geoth_0443), as in step 7 of module M00001.

[Propanoyl-CoA metabolism, propanoyl-CoA => succinyl-CoA (module M00741, partly present)]
Step 1: Propanoyl-CoA => (S)-Methylmalonyl-CoA. ATP + Propanoyl-CoA + HCO3- <=> ADP + Orthophosphate + (S)-Methylmalonyl-CoA (R01859, EC 6.4.1.3). Catalysed by propionyl-CoA carboxylase beta subunit: Geoth_1329.
Step 2: (S)-Methylmalonyl-CoA => (R)-Methylmalonyl-CoA. (R)-Methylmalonyl-CoA <=> (S)-Methylmalonyl-CoA (R02765, EC 5.1.99.1). Catalysed by methylmalonyl-CoA/ethylmalonyl-CoA epimerase: Geoth_1328.
Step 3: (R)-Methylmalonyl-CoA <=> Succinyl-CoA (R00833, EC 5.4.99.2). Catalysed by methylmalonyl-CoA mutase: Geoth_1318, Geoth_1319.

[Serine biosynthesis, glycerate-3P => serine (module M00020, partly present)]
Step 1: 3-Phospho-D-glycerate => 3-Phosphonooxypyruvate. 3-Phospho-D-glycerate + NAD+ <=> 3-Phosphonooxypyruvate + NADH + H+ (R01513, EC 1.1.1.95). Catalysed by D-3-phosphoglycerate dehydrogenase / 2-oxoglutarate reductase: Geoth_1415, Geoth_4011.
Step 2: 3-Phosphonooxypyruvate => O-Phospho-L-serine. O-Phospho-L-serine + 2-Oxoglutarate <=> 3-Phosphonooxypyruvate + L-Glutamate (R04173, EC 2.6.1.52). Catalysed by phosphoserine aminotransferase: Geoth_3179.
Step 3: O-Phospho-L-serine => L-Serine. Reaction R00582. No gene is listed for this step.

[Further reactions]
  Acetyl-CoA => Malonyl-CoA. ATP + Acetyl-CoA + HCO3- <=> ADP + Orthophosphate + Malonyl-CoA (R00742, EC 6.4.1.2). Catalysed by acetyl-CoA carboxylase, biotin carboxylase subunit: Geoth_1279, Geoth_1782; acetyl-CoA carboxylase carboxyl transferase subunit alpha: Geoth_0896; acetyl-CoA carboxylase carboxyl transferase subunit beta: Geoth_0895; acetyl-CoA carboxylase biotin carboxyl carrier protein: Geoth_1278, Geoth_1783.
  Crotonoyl-CoA <=> (S)-3-Hydroxybutanoyl-CoA. (S)-3-Hydroxybutanoyl-CoA <=> Crotonoyl-CoA + H2O (R03026, EC 4.2.1.150). Catalysed by short-chain-enoyl-CoA hydratase: Geoth_1586, Geoth_1785.
  (S)-3-Hydroxybutanoyl-CoA <=> Acetoacetyl-CoA. (S)-3-Hydroxybutanoyl-CoA + NAD+ <=> Acetoacetyl-CoA + NADH + H+ (R01975, EC 1.1.1.35). Catalysed by 3-hydroxyacyl-CoA dehydrogenase: Geoth_0560.
  Acetoacetyl-CoA <=> Acetyl-CoA. 2 Acetyl-CoA <=> CoA + Acetoacetyl-CoA (R00238, EC 2.3.1.9). Catalysed by acetyl-CoA C-acetyltransferase: Geoth_2345, Geoth_3844.
  (R)-3-Hydroxybutanoyl-CoA <=> Crotonoyl-CoA. (R)-3-Hydroxybutanoyl-CoA <=> Crotonoyl-CoA + H2O (R03027, EC 4.2.1.55). Catalysed by 3-hydroxybutyryl-CoA dehydratase: Geoth_2222.
  (2S)-Ethylmalonyl-CoA <=> (2R)-Ethylmalonyl-CoA (R09979, EC 5.1.99.1). Catalysed by methylmalonyl-CoA/ethylmalonyl-CoA epimerase: Geoth_1328.
  Hydrogen peroxide => Oxygen. 2 Hydrogen peroxide <=> Oxygen + 2 H2O (R00009, EC 1.11.1.6). Catalysed by catalase: Geoth_0528.
  Glycine => L-Serine. 5,10-Methylenetetrahydrofolate + Glycine + H2O <=> Tetrahydrofolate + L-Serine (R00945, EC 2.1.2.1). Catalysed by glycine hydroxymethyltransferase: Geoth_3813.
  (S)-Malate <=> Pyruvate. (S)-Malate + NAD+ <=> Pyruvate + CO2 + NADH + H+ (R00214, EC 1.1.1.38). Catalysed by malate dehydrogenase (oxaloacetate-decarboxylating): Geoth_1713, Geoth_2444.
  Acetate => Acetyl-CoA. ATP + Acetate + CoA <=> AMP + Diphosphate + Acetyl-CoA (R00235, EC 6.2.1.1). Catalysed by acetyl-CoA synthetase: Geoth_0855, Geoth_0866, Geoth_0879, Geoth_2349.
  CO2 <=> CO. CO + H2O + 2 Oxidized ferredoxin <=> CO2 + 2 Reduced ferredoxin + 2 H+ (R07157, EC 1.2.7.4). Catalysed by anaerobic carbon-monoxide dehydrogenase iron sulfur subunit: Geoth_1876; anaerobic carbon-monoxide dehydrogenase catalytic subunit: Geoth_1875.
  Formate + Tetrahydrofolate => 10-Formyltetrahydrofolate. Tetrahydrofolate + Formate + ATP <=> ADP + Orthophosphate + 10-Formyltetrahydrofolate (R00943, EC 6.3.4.3). Catalysed by formate--tetrahydrofolate ligase: Geoth_2154.
  10-Formyltetrahydrofolate => 5,10-Methenyltetrahydrofolate. 5,10-Methenyltetrahydrofolate + H2O <=> 10-Formyltetrahydrofolate + H+ (R01655, EC 3.5.4.9). Catalysed by methylenetetrahydrofolate dehydrogenase (NADP+) / methenyltetrahydrofolate cyclohydrolase: Geoth_1283.
  5,10-Methenyltetrahydrofolate => 5,10-Methylenetetrahydrofolate. 5,10-Methylenetetrahydrofolate + NADP+ <=> 5,10-Methenyltetrahydrofolate + NADPH (R01220, EC 1.5.1.5). Catalysed by methylenetetrahydrofolate dehydrogenase (NADP+) / methenyltetrahydrofolate cyclohydrolase: Geoth_1283.
  Propanoyl-CoA => Propenoyl-CoA. Electron-transferring flavoprotein + Propanoyl-CoA <=> Reduced electron-transferring flavoprotein + Propenoyl-CoA (R04432, EC 1.3.8.1). Catalysed by butyryl-CoA dehydrogenase: Geoth_3841.
  3-Oxopropanoate => Acetyl-CoA. 3-Oxopropanoate + CoA + NAD+ <=> Acetyl-CoA + CO2 + NADH + H+ (R00705, EC 1.2.1.18, 1.2.1.27). Catalysed by malonate-semialdehyde dehydrogenase (acetylating) / methylmalonate-semialdehyde dehydrogenase: Geoth_2327, Geoth_2506.
  3-Oxopropanoate => Acetyl-CoA. 3-Oxopropanoate + CoA + NADP+ <=> Acetyl-CoA + CO2 + NADPH + H+ (R00706, EC 1.2.1.18). Catalysed by malonate-semialdehyde dehydrogenase (acetylating) / methylmalonate-semialdehyde dehydrogenase: Geoth_2327, Geoth_2506.
  Oxaloacetate => Phosphoenolpyruvate. ATP + Oxaloacetate <=> ADP + Phosphoenolpyruvate + CO2 (R00341, EC 4.1.1.49). Catalysed by phosphoenolpyruvate carboxykinase (ATP): Geoth_0811.
  D-Ribose 5-phosphate <=> 5-Phospho-alpha-D-ribose 1-diphosphate. ATP + D-Ribose 5-phosphate <=> AMP + 5-Phospho-alpha-D-ribose 1-diphosphate (R01049, EC 2.7.6.1). Catalysed by ribose-phosphate pyrophosphokinase: Geoth_0067.
  2-Oxoglutarate <=> L-Glutamate. L-Glutamate + NADP+ + H2O <=> 2-Oxoglutarate + Ammonia + NADPH + H+ (R00248, EC 1.4.1.3). Catalysed by glutamate dehydrogenase (NAD(P)+): Geoth_3610.
  (Z)-But-2-ene-1,2,3-tricarboxylate <=> (2S,3R)-3-Hydroxybutane-1,2,3-tricarboxylate. (2S,3R)-3-Hydroxybutane-1,2,3-tricarboxylate <=> (Z)-But-2-ene-1,2,3-tricarboxylate + H2O (R04425, EC 4.2.1.99). Catalysed by aconitate hydratase A / 2-methylisocitrate dehydratase: Geoth_2552.
  Pyruvate => Acetyl-CoA. Pyruvate + CoA + NAD+ <=> Acetyl-CoA + CO2 + NADH + H+ (R00209, EC 1.2.1.104). Catalysed by pyruvate dehydrogenase E1 component subunit alpha: Geoth_0238, Geoth_2863; pyruvate dehydrogenase E1 component subunit beta: Geoth_0239, Geoth_2862; dihydrolipoyl dehydrogenase: Geoth_1307, Geoth_1598, Geoth_2860; pyruvate dehydrogenase E2 component (dihydrolipoyllysine-residue acetyltransferase): Geoth_0237, Geoth_2366, Geoth_2478, Geoth_2861.
  Butanoyl-CoA => Crotonoyl-CoA. Butanoyl-CoA + FAD <=> FADH2 + Crotonoyl-CoA (R01175, EC 1.3.8.1). Catalysed by butyryl-CoA dehydrogenase: Geoth_3841.
  (S)-3-Hydroxybutanoyl-CoA <=> Acetoacetyl-CoA. (S)-3-Hydroxybutanoyl-CoA + NADP+ <=> Acetoacetyl-CoA + NADPH + H+ (R01976, EC 1.1.1.157). Catalysed by 3-hydroxybutyryl-CoA dehydrogenase: Geoth_1584, Geoth_2347, Geoth_2578, Geoth_3843.
  2-Oxoglutarate => Succinyl-CoA. 2-Oxoglutarate + CoA + NAD+ <=> Succinyl-CoA + CO2 + NADH + H+ (R08549, EC 1.2.1.105). Catalysed by 2-oxoglutarate dehydrogenase E1 component: Geoth_2897; dihydrolipoyl dehydrogenase: Geoth_1307, Geoth_1598, Geoth_2860; 2-oxoglutarate dehydrogenase E2 component (dihydrolipoamide succinyltransferase): Geoth_2896.
  alpha-D-Glucose 6-phosphate <=> beta-D-Fructose 6-phosphate (R02740, EC 5.3.1.9). Catalysed by glucose-6-phosphate isomerase: Geoth_0632, Geoth_3118.
  L-Serine => Ammonia + Pyruvate. L-Serine <=> Pyruvate + Ammonia (R00220, EC 4.3.1.17, 4.3.1.19). Catalysed by L-serine dehydratase: Geoth_0692, Geoth_0693; threonine dehydratase: Geoth_0697, Geoth_1772, Geoth_2127.
  Formate => CO2. Formate + NAD+ <=> H+ + CO2 + NADH (R00519, EC 1.17.1.9). Catalysed by formate dehydrogenase major subunit: Geoth_3370.
  D-Gluconic acid => 6-Phospho-D-gluconate. ATP + D-Gluconic acid <=> ADP + 6-Phospho-D-gluconate (R01737, EC 2.7.1.12). Catalysed by gluconokinase: Geoth_2314.
  Formamide => Formate + Ammonia. Formamide + H2O <=> Formate + Ammonia (R00524, EC 3.5.1.49). Catalysed by formamidase: Geoth_2502.

[Modules complete in this genome]
  Cysteine biosynthesis, serine => cysteine (M00021)
  Formaldehyde assimilation, ribulose monophosphate pathway (M00345)
  Citrate cycle, first carbon oxidation, oxaloacetate => 2-oxoglutarate (M00010)
  Citrate cycle, second carbon oxidation, 2-oxoglutarate => oxaloacetate (M00011)
  Glyoxylate cycle (M00012)
  Glycolysis, core module involving three-carbon compounds (M00002)
  PRPP biosynthesis, ribose-5P => PRPP (M00005)
  Glycolysis (Embden-Meyerhof pathway), glucose => pyruvate (M00001)
  Pentose phosphate pathway, non-oxidative phase, fructose-6P => ribose-5P (M00007)
  Citrate cycle (TCA cycle, Krebs cycle) (M00009)
  Glycine cleavage system (M00621)
  Phosphate acetyltransferase-acetate kinase pathway, acetyl-CoA => acetate (M00579)
  Pyruvate oxidation, pyruvate => acetyl-CoA (M00307)
